AGORA 1.03 Prevotella nigrescens ATCC 33563: Pyrimidine synthesis
Organism: Prevotella nigrescens ATCC 33563
14 reactions and 16 genes.

reaction | equation | compartment | EC | gene rule | PMID
Carbamoyl-Phosphate Synthase (Glutamine-Hydrolysing) | 2 ATP + L-glutamine + H2O + Bicarbonate → 2 ADP + Carbamoyl phosphate + L-glutamate(1-) + 2 H+ + phosphate | cytosol | 6.3.5.5 | 997352.4.peg.225 or 997352.4.peg.226 | -
aspartate carbamoyltransferase | L-aspartate(1-) + Carbamoyl phosphate → N-Carbamoyl-L-aspartate + H+ + phosphate | cytosol | 2.1.3.2 | 997352.4.peg.2075 | -
Dihydroorotase | (S)-dihydroorotate + H2O ⇌ N-Carbamoyl-L-aspartate + H+ | cytosol | 3.5.2.3 | 997352.4.peg.1976 | -
CTP Synthase (Glutamine) | ATP + L-glutamine + H2O + UTP → ADP + CTP + L-glutamate(1-) + 2 H+ + phosphate | cytosol | 6.3.4.2 | 997352.4.peg.674 | -
dihydoorotic acid dehydrogenase (quinone8) | (S)-dihydroorotate + Ubiquinone-8 → Orotate + Ubiquinol-8 | cytosol | - | 997352.4.peg.907 or 997352.4.peg.908 | -
Orotidine-5-phosphate pyrophosphate phosphoribosyltransferase | Orotate + 5-Phospho-alpha-D-ribose 1-diphosphate → Orotidine 5-phosphate + Diphosphate | cytosol | - | 997352.4.peg.1209 | -
Orotidine-5-Phosphate Decarboxylase | H+ + Orotidine 5-phosphate → CO2 + UMP | cytosol | 4.1.1.23 | 997352.4.peg.350 | -
dihydroorotic acid (menaquinone-8) | (S)-dihydroorotate + Menaquinone 8 → Menaquinol 8 + Orotate | cytosol | - | 997352.4.peg.907 or 997352.4.peg.908 | -
thymidine kinase GTPThymidine | GTP + Thymidine → dTMP + GDP + H+ | cytosol | - | - | -
Uridine Kinase (ATP:Uridine) | ATP + Uridine → ADP + H+ + UMP | cytosol | 2.7.1.213, 2.7.1.48 | g.28899.CDS.1540 or g.28899.CDS.901 | -
uridine kinase (GTP:Uridine) | GTP + Uridine → GDP + H+ + UMP | cytosol | 2.7.1.48 | g.28899.CDS.1540 or g.28899.CDS.901 | -
Urik3 | ITP(3-) + Uridine → H+ + IDP(3-) + UMP | cytosol | 2.7.1.48 | g.28899.CDS.901 or g.28899.CDS.1540 | -
uridine kinase (dTTP:Uridine) | dTTP + Uridine → dTDP + H+ + UMP | cytosol | - | - | -
yUMP synthetase | alpha-D-Ribose 5-phosphate + uracil ⇌ H2O + Pseudouridine 5-phosphate | cytosol | - | (g.28899.CDS.136 and g.28899.CDS.90) or unknown genes and g.28899.CDS.1230 and g.28899.CDS.1806 and g.28899.CDS.189) | -

Genes: 997352.4.peg.2075, 997352.4.peg.225, 997352.4.peg.226, 997352.4.peg.674, 997352.4.peg.907, 997352.4.peg.908, 997352.4.peg.1976, 997352.4.peg.350, 997352.4.peg.1209, g.28899.CDS.1540, g.28899.CDS.901, g.28899.CDS.136, g.28899.CDS.90, g.28899.CDS.1230, g.28899.CDS.1806, g.28899.CDS.189